One subsystem of filtered-Reactions.tbl (DriesClose/Validation-PaRMMoSaHN), a genome-scale metabolic model of an organism or community that the file does not name: 3 reactions and 2 genes.

1. sn-Glycerol-3-phosphate:NAD+ 2-oxidoreductase, EC 1.1.1.8
   H+ + NADH + Glycerone-phosphate -> NAD + Glycerol-3-phosphate  (cytosol)
   Genes: KDHFCO_05840
   KEGG R00842; MetaNetX MNXR99876

2. sn-Glycerol-3-phosphate:NADP+ 2-oxidoreductase, EC 1.1.1.94
   H+ + NADPH + Glycerone-phosphate -> NADP + Glycerol-3-phosphate  (cytosol)
   Genes: KDHFCO_05840
   KEGG R00844; MetaNetX MNXR99877

3. ATP:alpha-D-glucose-1-phosphate adenylyltransferase, EC 2.7.7.27
   ATP + Glucose-1-phosphate <-> PPi + ADPglucose  (cytosol)
   Genes: KDHFCO_09690
   KEGG R00948; MetaNetX MNXR100243

Genes: KDHFCO_05840, KDHFCO_09690

Subsystem: glucosylglycerol biosynthesis